Sphingolipid metabolism in Yarrowia lipolytica CLIB122
Subsystem of blankName (JBiaggi/GECKO), a genome-scale metabolic model of Yarrowia lipolytica CLIB122. It holds 87 reactions and 11 genes.

1. IPS phospholipase C (596)
   H2O + mannosylinositol phosphorylceramide A (C24) -> ceramide-1-(C24) + mannose-1D-myo-inositol 1-phosphate  (endoplasmic reticulum)
   Genes: YALI0D18458g

2. ceramide-1 hydroxylase (24C) (259)
   H+_p+1 + NADPH + ceramide-1-(C24) + oxygen -> NADP(+) + ceramide-2-(C24) + H2O  (endoplasmic reticulum)
   Genes: YALI0E17347g

3. ceramide-3 synthase (24C) (267)
   H+_p+1 + NADPH + oxygen + ceramide-2-(C24) -> NADP(+) + H2O + ceramide-3-(C24)  (endoplasmic reticulum)
   Genes: YALI0F12749g

4. ceramide-4 synthase (24C) (269)
   H+_p+1 + NADPH + oxygen + ceramide-3-(C24) -> NADP(+) + H2O + ceramide-4-(C24)  (endoplasmic reticulum)
   Genes: YALI0F12749g

5. dihydroceramidase (342)
   ceramide-2-(C24) -> phytosphingosine + lignoceric acid  (endoplasmic reticulum)
   Genes: YALI0D20262g

6. ceramide-2 synthase (24C) (265)
   tetracosanoyl-CoA + phytosphingosine -> H+_p+1 + CoA + ceramide-2-(C24)  (endoplasmic reticulum)
   Genes: YALI0F06424g

7. 3-dehydrosphinganine reductase (41)
   3-ketosphinganine + 2 H+_p+1 + NADPH -> NADP(+) + sphinganine  (endoplasmic reticulum)
   Genes: YALI0B17688g

8. ceramide-1 synthase (24C) (263)
   sphinganine + tetracosanoyl-CoA -> H+_p+1 + CoA + ceramide-1-(C24)  (endoplasmic reticulum)
   Genes: YALI0F06424g

9. ceramide-1 hydroxylase (24C) (260)
   H+_p+1 + NADPH + ceramide-1-(C24) + oxygen -> NADP(+) + H2O + ceramide-2'-(C24)  (endoplasmic reticulum)
   Genes: YALI0F12749g

10. ceramide-1 hydroxylase (26C) (261)
   H+_p+1 + NADPH + oxygen + ceramide-1-(C26) -> NADP(+) + H2O + ceramide-2-(C26)  (endoplasmic reticulum)
   Genes: YALI0E17347g

11. ceramide-3 synthase (26C) (268)
   H+_p+1 + NADPH + oxygen + ceramide-2-(C26) -> NADP(+) + H2O + ceramide-3-(C26)  (endoplasmic reticulum)
   Genes: YALI0F12749g

12. ceramide-4 synthase (26C) (270)
   H+_p+1 + NADPH + oxygen + ceramide-3-(C26) -> NADP(+) + H2O + ceramide-4-(C26)  (endoplasmic reticulum)
   Genes: YALI0F12749g

13. dihydroceramidase (343)
   ceramide-2-(C26) -> phytosphingosine + cerotic acid  (endoplasmic reticulum)
   Genes: YALI0D20262g

14. ceramide-2 synthase (26C) (266)
   hexacosanoyl-CoA + phytosphingosine -> H+_p+1 + CoA + ceramide-2-(C26)  (endoplasmic reticulum)
   Genes: YALI0F06424g

15. ceramide-1 hydroxylase (26C) (262)
   H+_p+1 + NADPH + oxygen + ceramide-1-(C26) -> NADP(+) + H2O + ceramide-2'-(C26)  (endoplasmic reticulum)
   Genes: YALI0F12749g

16. phytosphingosine synthesis (922)
   H+_p+1 + NADPH + sphinganine + oxygen -> NADP(+) + H2O + phytosphingosine  (endoplasmic reticulum)
   Genes: YALI0E17347g

17. phytoceramidase (919)
   phytosphingosine + lignoceric acid -> ceramide-2-(C24)  (endoplasmic reticulum)
   Genes: YALI0D20262g

18. phytoceramidase (920)
   phytosphingosine + cerotic acid -> ceramide-2-(C26)  (endoplasmic reticulum)
   Genes: YALI0D20262g

19. sphingolipid long chain base kinase (phytosphingosine) (1006)
   phytosphingosine + ATP -> H+_p+1 + phytosphingosine 1-phosphate + ADP  (endoplasmic reticulum)
   Genes: YALI0B11154g

20. Phytosphingosine phosphate lyase (921)
   phytosphingosine 1-phosphate -> 2-hydroxyhexadecanal + O-phosphoethanolamine  (endoplasmic reticulum)
   Genes: YALI0E28237g

21. sphingoid base-phosphate phosphatase (phytosphingosine 1-phosphate) (1004)
   H2O + phytosphingosine 1-phosphate -> phytosphingosine + phosphate  (endoplasmic reticulum)
   Genes: YALI0E21197g

22. dihydroceramidase (341)
   sphinganine + cerotic acid <-> ceramide-1-(C26)  (endoplasmic reticulum)
   Genes: YALI0D20262g

23. dihydroceramidase (340)
   sphinganine + lignoceric acid <-> ceramide-1-(C24)  (endoplasmic reticulum)
   Genes: YALI0D20262g

24. ceramide-1 synthase (26C) (264)
   sphinganine + hexacosanoyl-CoA -> H+_p+1 + CoA + ceramide-1-(C26)  (endoplasmic reticulum)
   Genes: YALI0F06424g

25. sphingolipid long chain base kinase (sphinganine) (1007)
   sphinganine + ATP -> H+_p+1 + sphinganine 1-phosphate + ADP  (endoplasmic reticulum)
   Genes: YALI0B11154g

26. sphinganine phosphate lyase (1003)
   sphinganine 1-phosphate -> O-phosphoethanolamine + hexadecanal  (endoplasmic reticulum)
   Genes: YALI0E28237g

27. sphingoid base-phosphate phosphatase (sphinganine 1-phosphatase) (1005)
   H2O + sphinganine 1-phosphate -> sphinganine + phosphate  (endoplasmic reticulum)
   Genes: YALI0E21197g

28. IPS phospholipase C (597)
   H2O + mannosylinositol phosphorylceramide A (C26) -> ceramide-1-(C26) + mannose-1D-myo-inositol 1-phosphate  (endoplasmic reticulum)
   Genes: YALI0D18458g

29. IPS phospholipase C (598)
   H2O + mannosylinositol phosphorylceramide B' (C24) -> ceramide-2'-(C24) + mannose-1D-myo-inositol 1-phosphate  (endoplasmic reticulum)
   Genes: YALI0D18458g

30. IPS phospholipase C (599)
   H2O + mannosylinositol phosphorylceramide B' (C26) -> ceramide-2'-(C26) + mannose-1D-myo-inositol 1-phosphate  (endoplasmic reticulum)
   Genes: YALI0D18458g

31. IPS phospholipase C (600)
   H2O + mannosylinositol phosphorylceramide B (C24) -> ceramide-2-(C24) + mannose-1D-myo-inositol 1-phosphate  (endoplasmic reticulum)
   Genes: YALI0D18458g

32. IPS phospholipase C (601)
   H2O + mannosylinositol phosphorylceramide B (C26) -> ceramide-2-(C26) + mannose-1D-myo-inositol 1-phosphate  (endoplasmic reticulum)
   Genes: YALI0D18458g

33. IPS phospholipase C (602)
   H2O + mannosylinositol phosphorylceramide C (C24) -> ceramide-3-(C24) + mannose-1D-myo-inositol 1-phosphate  (endoplasmic reticulum)
   Genes: YALI0D18458g

34. IPS phospholipase C (603)
   H2O + mannosylinositol phosphorylceramide C (C26) -> ceramide-3-(C26) + mannose-1D-myo-inositol 1-phosphate  (endoplasmic reticulum)
   Genes: YALI0D18458g

35. IPS phospholipase C (604)
   H2O + mannosylinositol phosphorylceramide D (C24) -> ceramide-4-(C24) + mannose-1D-myo-inositol 1-phosphate  (endoplasmic reticulum)
   Genes: YALI0D18458g

36. IPS phospholipase C (605)
   H2O + mannosylinositol phosphorylceramide D (C26) -> ceramide-4-(C26) + mannose-1D-myo-inositol 1-phosphate  (endoplasmic reticulum)
   Genes: YALI0D18458g

37. IPS phospholipase C (606)
   H2O + inositol phosphomannosylinositol phosphoceramide A (C24) -> ceramide-1-(C24) + mannose-(1D-myo-inositol 1-phosphate)2  (endoplasmic reticulum)
   Genes: YALI0D18458g

38. IPS phospholipase C (607)
   H2O + inositol phosphomannosylinositol phosphoceramide A (C26) -> ceramide-1-(C26) + mannose-(1D-myo-inositol 1-phosphate)2  (endoplasmic reticulum)
   Genes: YALI0D18458g

39. IPS phospholipase C (608)
   H2O + inositol phosphomannosylinositol phosphoceramide B' (C24) -> ceramide-2'-(C24) + mannose-(1D-myo-inositol 1-phosphate)2  (endoplasmic reticulum)
   Genes: YALI0D18458g

40. IPS phospholipase C (609)
   H2O + inositol phosphomannosylinositol phosphoceramide B' (C26) -> ceramide-2'-(C26) + mannose-(1D-myo-inositol 1-phosphate)2  (endoplasmic reticulum)
   Genes: YALI0D18458g

41. IPS phospholipase C (610)
   H2O + inositol phosphomannosylinositol phosphoceramide B (C24) -> ceramide-2-(C24) + mannose-(1D-myo-inositol 1-phosphate)2  (endoplasmic reticulum)
   Genes: YALI0D18458g

42. IPS phospholipase C (611)
   H2O + inositol phosphomannosylinositol phosphoceramide B (C26) -> ceramide-2-(C26) + mannose-(1D-myo-inositol 1-phosphate)2  (endoplasmic reticulum)
   Genes: YALI0D18458g

43. IPS phospholipase C (612)
   H2O + inositol phosphomannosylinositol phosphoceramide C (C24) -> ceramide-3-(C24) + mannose-(1D-myo-inositol 1-phosphate)2  (endoplasmic reticulum)
   Genes: YALI0D18458g

44. IPS phospholipase C (613)
   H2O + inositol phosphomannosylinositol phosphoceramide C (C26) -> ceramide-3-(C26) + mannose-(1D-myo-inositol 1-phosphate)2  (endoplasmic reticulum)
   Genes: YALI0D18458g

45. IPS phospholipase C (614)
   H2O + inositol phosphomannosylinositol phosphoceramide D (C24) -> ceramide-4-(C24) + mannose-(1D-myo-inositol 1-phosphate)2  (endoplasmic reticulum)
   Genes: YALI0D18458g

46. IPS phospholipase C (615)
   H2O + inositol phosphomannosylinositol phosphoceramide D (C26) -> ceramide-4-(C26) + mannose-(1D-myo-inositol 1-phosphate)2  (endoplasmic reticulum)
   Genes: YALI0D18458g

47. IPS phospholipase C (616)
   H2O + inositol-P-ceramide A (C24) -> 1D-myo-inositol 3-phosphate + ceramide-1-(C24)  (mitochondrion)
   Genes: YALI0D18458g

48. IPS phospholipase C (617)
   H2O + inositol-P-ceramide A (C26) -> 1D-myo-inositol 3-phosphate + ceramide-1-(C26)  (mitochondrion)
   Genes: YALI0D18458g

49. IPS phospholipase C (618)
   H2O + inositol-P-ceramide B' (C24) -> 1D-myo-inositol 3-phosphate + ceramide-2'-(C24)  (mitochondrion)
   Genes: YALI0D18458g

50. IPS phospholipase C (619)
   H2O + inositol-P-ceramide B' (C26) -> 1D-myo-inositol 3-phosphate + ceramide-2'-(C26)  (mitochondrion)
   Genes: YALI0D18458g

51. IPS phospholipase C (620)
   H2O + inositol-P-ceramide B (C24) -> 1D-myo-inositol 3-phosphate + ceramide-2-(C24)  (mitochondrion)
   Genes: YALI0D18458g

52. IPS phospholipase C (621)
   H2O + inositol-P-ceramide B (C26) -> 1D-myo-inositol 3-phosphate + ceramide-2-(C26)  (mitochondrion)
   Genes: YALI0D18458g

53. IPS phospholipase C (622)
   H2O + inositol-P-ceramide C (C24) -> 1D-myo-inositol 3-phosphate + ceramide-3-(C24)  (mitochondrion)
   Genes: YALI0D18458g

54. IPS phospholipase C (623)
   H2O + inositol-P-ceramide C (C26) -> 1D-myo-inositol 3-phosphate + ceramide-3-(C26)  (mitochondrion)
   Genes: YALI0D18458g

55. IPS phospholipase C (624)
   H2O + inositol-P-ceramide D (C24) -> 1D-myo-inositol 3-phosphate + ceramide-4-(C24)  (mitochondrion)
   Genes: YALI0D18458g

56. IPS phospholipase C (625)
   H2O + inositol-P-ceramide D (C26) -> 1D-myo-inositol 3-phosphate + ceramide-4-(C26)  (mitochondrion)
   Genes: YALI0D18458g

57. IPS phospholipase C (626)
   H2O + mannosylinositol phosphorylceramide A (C24) -> ceramide-1-(C24) + mannose-1D-myo-inositol 1-phosphate  (mitochondrion)
   Genes: YALI0D18458g

58. IPS phospholipase C (627)
   H2O + mannosylinositol phosphorylceramide A (C26) -> ceramide-1-(C26) + mannose-1D-myo-inositol 1-phosphate  (mitochondrion)
   Genes: YALI0D18458g

59. IPS phospholipase C (628)
   H2O + mannosylinositol phosphorylceramide B' (C24) -> ceramide-2'-(C24) + mannose-1D-myo-inositol 1-phosphate  (mitochondrion)
   Genes: YALI0D18458g

60. IPS phospholipase C (629)
   H2O + mannosylinositol phosphorylceramide B' (C26) -> ceramide-2'-(C26) + mannose-1D-myo-inositol 1-phosphate  (mitochondrion)
   Genes: YALI0D18458g

61. IPS phospholipase C (630)
   H2O + mannosylinositol phosphorylceramide B (C24) -> ceramide-2-(C24) + mannose-1D-myo-inositol 1-phosphate  (mitochondrion)
   Genes: YALI0D18458g

62. IPS phospholipase C (631)
   H2O + mannosylinositol phosphorylceramide B (C26) -> ceramide-2-(C26) + mannose-1D-myo-inositol 1-phosphate  (mitochondrion)
   Genes: YALI0D18458g

63. IPS phospholipase C (632)
   H2O + mannosylinositol phosphorylceramide C (C24) -> ceramide-3-(C24) + mannose-1D-myo-inositol 1-phosphate  (mitochondrion)
   Genes: YALI0D18458g

64. IPS phospholipase C (633)
   H2O + mannosylinositol phosphorylceramide C (C26) -> ceramide-3-(C26) + mannose-1D-myo-inositol 1-phosphate  (mitochondrion)
   Genes: YALI0D18458g

65. IPS phospholipase C (634)
   H2O + mannosylinositol phosphorylceramide D (C24) -> ceramide-4-(C24) + mannose-1D-myo-inositol 1-phosphate  (mitochondrion)
   Genes: YALI0D18458g

66. IPS phospholipase C (635)
   H2O + mannosylinositol phosphorylceramide D (C26) -> ceramide-4-(C26) + mannose-1D-myo-inositol 1-phosphate  (mitochondrion)
   Genes: YALI0D18458g

67. IPS phospholipase C (636)
   H2O + inositol phosphomannosylinositol phosphoceramide A (C24) -> ceramide-1-(C24) + mannose-(1D-myo-inositol 1-phosphate)2  (mitochondrion)
   Genes: YALI0D18458g

68. IPS phospholipase C (637)
   H2O + inositol phosphomannosylinositol phosphoceramide A (C26) -> ceramide-1-(C26) + mannose-(1D-myo-inositol 1-phosphate)2  (mitochondrion)
   Genes: YALI0D18458g

69. IPS phospholipase C (638)
   H2O + inositol phosphomannosylinositol phosphoceramide B' (C24) -> ceramide-2'-(C24) + mannose-(1D-myo-inositol 1-phosphate)2  (mitochondrion)
   Genes: YALI0D18458g

70. IPS phospholipase C (639)
   H2O + inositol phosphomannosylinositol phosphoceramide B' (C26) -> ceramide-2'-(C26) + mannose-(1D-myo-inositol 1-phosphate)2  (mitochondrion)
   Genes: YALI0D18458g

71. IPS phospholipase C (640)
   H2O + inositol phosphomannosylinositol phosphoceramide B (C24) -> ceramide-2-(C24) + mannose-(1D-myo-inositol 1-phosphate)2  (mitochondrion)
   Genes: YALI0D18458g

72. IPS phospholipase C (641)
   H2O + inositol phosphomannosylinositol phosphoceramide B (C26) -> ceramide-2-(C26) + mannose-(1D-myo-inositol 1-phosphate)2  (mitochondrion)
   Genes: YALI0D18458g

73. IPS phospholipase C (642)
   H2O + inositol phosphomannosylinositol phosphoceramide C (C24) -> ceramide-3-(C24) + mannose-(1D-myo-inositol 1-phosphate)2  (mitochondrion)
   Genes: YALI0D18458g

74. IPS phospholipase C (643)
   H2O + inositol phosphomannosylinositol phosphoceramide C (C26) -> ceramide-3-(C26) + mannose-(1D-myo-inositol 1-phosphate)2  (mitochondrion)
   Genes: YALI0D18458g

75. IPS phospholipase C (644)
   H2O + inositol phosphomannosylinositol phosphoceramide D (C24) -> ceramide-4-(C24) + mannose-(1D-myo-inositol 1-phosphate)2  (mitochondrion)
   Genes: YALI0D18458g

76. IPS phospholipase C (645)
   H2O + inositol phosphomannosylinositol phosphoceramide D (C26) -> ceramide-4-(C26) + mannose-(1D-myo-inositol 1-phosphate)2  (mitochondrion)
   Genes: YALI0D18458g

77. IPS phospholipase C (646)
   H2O + inositol-P-ceramide A (C24) -> ceramide-1-(C24) + 1D-myo-inositol 1-phosphate  (endoplasmic reticulum)
   Genes: YALI0D18458g

78. IPS phospholipase C (647)
   H2O + inositol-P-ceramide A (C26) -> ceramide-1-(C26) + 1D-myo-inositol 1-phosphate  (endoplasmic reticulum)
   Genes: YALI0D18458g

79. IPS phospholipase C (648)
   H2O + inositol-P-ceramide B' (C24) -> ceramide-2'-(C24) + 1D-myo-inositol 1-phosphate  (endoplasmic reticulum)
   Genes: YALI0D18458g

80. IPS phospholipase C (649)
   H2O + inositol-P-ceramide B' (C26) -> ceramide-2'-(C26) + 1D-myo-inositol 1-phosphate  (endoplasmic reticulum)
   Genes: YALI0D18458g

81. IPS phospholipase C (650)
   H2O + inositol-P-ceramide B (C24) -> ceramide-2-(C24) + 1D-myo-inositol 1-phosphate  (endoplasmic reticulum)
   Genes: YALI0D18458g

82. IPS phospholipase C (651)
   H2O + inositol-P-ceramide B (C26) -> ceramide-2-(C26) + 1D-myo-inositol 1-phosphate  (endoplasmic reticulum)
   Genes: YALI0D18458g

83. IPS phospholipase C (652)
   H2O + inositol-P-ceramide C (C24) -> ceramide-3-(C24) + 1D-myo-inositol 1-phosphate  (endoplasmic reticulum)
   Genes: YALI0D18458g

84. IPS phospholipase C (653)
   H2O + inositol-P-ceramide C (C26) -> ceramide-3-(C26) + 1D-myo-inositol 1-phosphate  (endoplasmic reticulum)
   Genes: YALI0D18458g

85. IPS phospholipase C (654)
   H2O + inositol-P-ceramide D (C24) -> ceramide-4-(C24) + 1D-myo-inositol 1-phosphate  (endoplasmic reticulum)
   Genes: YALI0D18458g

86. IPS phospholipase C (655)
   H2O + inositol-P-ceramide D (C26) -> ceramide-4-(C26) + 1D-myo-inositol 1-phosphate  (endoplasmic reticulum)
   Genes: YALI0D18458g

87. serine palmitotransferase (993)
   palmitoyl-CoA + L-serine -> 3-ketosphinganine + CoA + CO2  (endoplasmic reticulum)
   Genes: YALI0C03179g and YALI0F15345g

Genes: YALI0B17688g, YALI0E17347g, YALI0F12749g, YALI0F06424g, YALI0D20262g, YALI0D18458g, YALI0E28237g, YALI0C03179g, YALI0F15345g, YALI0E21197g, YALI0B11154g